Starch and sucrose metabolism in an organism or community that the file does not name
Subsystem of P1_C6 (Mvgnu/glyclact), a genome-scale metabolic model of an organism or community that the file does not name. It holds 3 reactions and 3 genes.
The model file names no subsystems; reactions are grouped by the subsystem or pathway that their identifiers have in BiGG, VMH, KEGG or MetaCyc, so a group may be only a fragment of its pathway.

1. Alpha glucosidase, EC 3.2.1.20
   H2O + Maltose => 2 D-Glucose  (cytosol)
   Genes: BHEGOBKO_00365 or BHEGOBKO_03524
   KEGG R00028; MetaNetX MNXR101350

2. Maltose 6  phosphate glucosidase, EC 3.2.1.122
   H2O + Maltose 6'-phosphate <=> D-Glucose 6-phosphate + D-Glucose  (cytosol)
   Rhea 20421, 20422; KEGG R00838, R06115; MetaNetX MNXR101336

3. MNXR86162
   Maltose + Phosphate => H2O + Maltose 6'-phosphate  (cytosol)
   Genes: BHEGOBKO_03185